Pentose phosphate pathway in Clostridioides difficile ATCC 9689
Subsystem of AGORA2 Clostridioides difficile ATCC 9689, a genome-scale metabolic model of Clostridioides difficile ATCC 9689, version 2.01. It holds 16 reactions and 34 genes.

1. Deoxyribokinase (DRBK), EC 2.7.1.15
   ATP + 2-deoxy-D-ribose -> 2-deoxy-D-ribose 5-phosphate(2-) + ADP + proton  (cytosol)
   Genes: M018_RS0111905 or WP_009895372.1

2. 2-Deoxy-D-ribose-5-phosphate acetaldehyde-lyase (DRPAr), EC 4.1.2.4
   2-deoxy-D-ribose 5-phosphate(2-) <-> Acetaldehyde + Glyceraldehyde 3-phosphate  (cytosol)
   Genes: M018_RS0109345

3. 2-dehydro-3-deoxy-D-gluconate-6-phosphate (EDA_R), EC 4.1.2.14
   2-Dehydro-3-deoxy-D-gluconate 6-phosphate <-> Glyceraldehyde 3-phosphate + Pyruvate  (cytosol)
   Genes: 1121308.3.961_1.peg

4. Transaldolase (TALA), EC 2.2.1.2
   Glyceraldehyde 3-phosphate + Sedoheptulose 7-phosphate <-> D-Erythrose 4-phosphate + D-Fructose 6-phosphate  (cytosol)
   Genes: 1121308.3.2814_41.peg or 1121308.3.3514_41.peg or 1121308.3.597_41.peg

5. Sedoheptulose 1,7-bisphosphate D-glyceraldehyde-3-phosphate-lyase (FBA3), EC 4.1.2.13
   Sedoheptulose 1,7-bisphosphate <-> Dihydroxyacetone phosphate + D-Erythrose 4-phosphate  (cytosol)
   Genes: M018_RS0119250 or M018_RS0119780

6. Transketolase (TKT2), EC 2.2.1.1
   D-Erythrose 4-phosphate + D-xylulose 5-phosphate(2-) <-> D-Fructose 6-phosphate + Glyceraldehyde 3-phosphate  (cytosol)
   Genes: 1121308.3.1410_44.peg or 1121308.3.1411_43.peg or 1121308.3.3506_43.peg or 1121308.3.3507_44.peg

7. D-xylulose-5-phosphate:thiamin diphosphate glycolaldehydetransferase (TDPGAT)
   proton + Thiamine diphosphate + D-xylulose 5-phosphate(2-) <-> alpha,beta-Dihydroxyethyl-ThDP + Glyceraldehyde 3-phosphate  (cytosol)
   Genes: dxs

8. Transketolase (TKT1), EC 2.2.1.1
   alpha-D-Ribose 5-phosphate + D-xylulose 5-phosphate(2-) <-> Glyceraldehyde 3-phosphate + Sedoheptulose 7-phosphate  (cytosol)
   Genes: 1121308.3.1410_44.peg or 1121308.3.1411_43.peg or 1121308.3.3506_43.peg or 1121308.3.3507_44.peg

9. ATPSedoheptulose 7-phosphate 1-phosphotransferase (PFK_3), EC 2.7.1.11
   ATP + Sedoheptulose 7-phosphate -> ADP + proton + Sedoheptulose 1,7-bisphosphate  (cytosol)
   Genes: M018_RS0117790 or WP_009898204.1

10. 2-Deoxy-D-Ribose 1-Phosphate 1, 5-Phosphomutase Ec:5.4.2.7 (r0570)
   2-Deoxy-D-ribose 1-phosphate <-> 2-deoxy-D-ribose 5-phosphate(2-)  (cytosol)
   Genes: (M018_RS0107815 or WP_003438158.1) or M018_RS0100910

11. Phosphopentomutase (PPM), EC 5.4.2.-, 5.4.2.2, 5.4.2.7
   alpha-D-Ribose 1-phosphate <-> alpha-D-Ribose 5-phosphate  (cytosol)
   Genes: (WP_003438158.1 or M018_RS0107815) or (M018_RS0119815 or pgmB or WP_009898233.1 or M018_RS0100570) or M018_RS0100910

12. Phosphoribosylpyrophosphate Synthetase (PRPPS), EC 2.7.6.1
   ATP + alpha-D-Ribose 5-phosphate <-> AMP + proton + 5-Phospho-alpha-D-ribose 1-diphosphate  (cytosol)
   Genes: M018_RS0112510 or KNZ77_RS17690

13. Ribokinase (RBK), EC 2.7.1.15
   ATP + D-ribose -> ADP + proton + alpha-D-Ribose 5-phosphate  (cytosol)
   Genes: WP_009895372.1 or M018_RS0111905

14. D-Ribulokinase (RBK_D), EC 2.7.1.47
   ATP + D-ribulose -> ADP + proton + D-ribulose 5-phosphate(2-)  (cytosol)
   Genes: M018_RS0111730 or M018_RS0111730

15. Ribulose 5-Phosphate 3-Epimerase (RPE), EC 5.1.3.1
   D-ribulose 5-phosphate(2-) <-> D-xylulose 5-phosphate(2-)  (cytosol)
   Genes: (WP_003430699.1 or M018_RS0119925 or M018_RS0102605 or WP_009897778.1 or M018_RS0101255) or (rfbC or M018_RS0111455)

16. Xylulokinase (XYLK), EC 2.7.1.17
   ATP + D-xylulose -> ADP + proton + D-xylulose 5-phosphate(2-)  (cytosol)
   Genes: M018_RS0103640

Genes: M018_RS0111905, WP_009895372.1, M018_RS0109345, 1121308.3.961_1.peg, M018_RS0119250, M018_RS0119780, M018_RS0117790, WP_009898204.1, WP_003438158.1, M018_RS0107815, M018_RS0119815, pgmB, WP_009898233.1, M018_RS0100570, M018_RS0100910, M018_RS0112510, KNZ77_RS17690, M018_RS0111730, WP_003430699.1, M018_RS0119925, M018_RS0102605, WP_009897778.1, M018_RS0101255, rfbC, M018_RS0111455, 1121308.3.2814_41.peg, 1121308.3.3514_41.peg, 1121308.3.597_41.peg, dxs, 1121308.3.1410_44.peg, 1121308.3.1411_43.peg, 1121308.3.3506_43.peg, 1121308.3.3507_44.peg, M018_RS0103640